One subsystem of AGORA2 Enterococcus faecalis ERV62, a genome-scale metabolic model of Enterococcus faecalis ERV62, version 2.01: 8 reactions and 9 genes.

1. Argininosuccinate Lyase, EC 4.3.2.1
   N(omega)-(L-Arginino)succinate <=> L-arginine + Fumarate  (cytosol)
   Genes: 1134792.3.1010_25.peg

2. N-Acetyl-L-Aspartate Amidohydrolase, EC 3.5.1.15
   N-acetyl-L-aspartate(2-) + H2O => Acetate + L-aspartate  (cytosol)
   Genes: HMPREF1335_RS15140

3. L-aspartate 4-carboxy-lyase (L-alanine-forming), EC 4.1.1.12
   L-aspartate + H+ <=> L-alanine + CO2  (cytosol)
   Genes: 1134792.3.2203.peg

4. Alanine glyoxylate aminotransferase (irreversible), EC 2.6.1.44
   L-alanine + glyoxylate => Glycine + Pyruvate  (cytosol)
   Genes: HMPREF1335_RS16060 and HMPREF1335_RS16060

5. Alanine Racemase, EC 5.1.1.1
   L-alanine <=> D-alanine  (cytosol)
   Genes: 1134792.3.350.peg

6. D-alanine--D-alanine ligase (EC 6.3.2.4)
   2 D-alanine + ATP => ADP + D-Alanyl-D-alanine + H+ + phosphate  (cytosol)

7. Aspartate Transaminase, EC 2.6.1.1
   2-Oxoglutarate + L-aspartate <=> L-glutamate + Oxaloacetate  (cytosol)
   Genes: 1134792.3.1020.peg or 1134792.3.1311.peg or 1134792.3.452.peg

8. L-Asparagine Amidohydrolase / Cyanoamino Acid Metabolism / Nitrogen Metabolism Ec:3.5.1.1 Ec:3.5.1.38
   L-asparagine + H2O => L-aspartate + Ammonium  (cytosol)
   Genes: 1134792.3.1527_15.peg

Genes: HMPREF1335_RS16060, 1134792.3.350.peg, 1134792.3.1010_25.peg, 1134792.3.2203.peg, 1134792.3.1020.peg, 1134792.3.1311.peg, 1134792.3.452.peg, HMPREF1335_RS15140, 1134792.3.1527_15.peg

Subsystem: Alanine and aspartate metabolism